Organism: Saccharomyces cerevisiae
Category: Metabolite Pathway / Metabolic

Summary
The biosynthesis of cardiolipin (CL) begins in the endoplasmic reticulum. Glycerone phosphate interacts with an NADPH resulting in the release of NADP and glycerol 3-phosphate. Glycerol 3-phosphate reacts with glycerol-3-phosphate O-acyltransferase resulting in the release of 1-acyl-sn-glycerol 3-phosphate (lysophosphatidic acid or LysoPA). The resulting compound reacts with an acyl-CoA via lysophosphatidate acyltransferase, resulting in the release of a phosphatidic acid (PA or 1,2-diacyl-sn-glycerol 3-phosphate). Phosphatidic acid is transported to the mitochondrial outer membrane. Once in, it gets transported into the mitochondrial inner membrane. The phosphatidic acid reacts with cytidine triphosphate through a phosphatidate cytidyltransferase resulting in the release of a CDP-diacylglycerol (CDP-DG). The resulting compound reacts with a glycerol 3-phosphate through a CDP-diacylglycerol-glycerol-3-phosphate 3-phosphatidyltransferase resulting in the release of cytidine monophosphate and phosphatidylglycerophosphate (PGP). PGP reacts with phosphatidylglycerophosphatase GEP4 resulting in the release of phosphatidylglycerol (PG). PG reacts with a CDP-DG through a cardiolipin synthase resulting in the release of CL and cytidine monophosphate. Cardiolipin remodelling begins with the removal of an acyl chain to form 1-monolysocardiolipin (1-MLCL) via the lipase Cld1p. This is followed by the enzyme Taz1p transferring an acyl chain from a phospholipid (e.g. phosphatidylcholine) to reform cardiolipin.

Steps
1. Hydrogen Ion + Glycerone phosphate + NADPH => NADP + Glycerol 3-phosphate
2. (2E)-Hexadecenoyl-CoA + Glycerol 3-phosphate => Coenzyme A + 1-palmitoylglycerol 3-phosphate; catalyst: Glycerol-3-phosphate O-acyltransferase (GPT2, SCT1)
3. Palmityl-CoA + 1-palmitoylglycerol 3-phosphate => Coenzyme A + PA(14:0/14:1(11Z)); catalyst: oleoyl-CoA: lysophosphatidate acyltransferase (LOA1, ALE1, TGL4, SLC1, TGL5)
4. Transport: PA(14:0/14:1(11Z)) [Mitochondrial Outer Membrane] => PA(14:0/14:1(11Z)) [Inner Membrane]; transporter: Ups1/Mdm35p heterodimer (UPS1, MDM35)
5. Transport: PA(14:0/14:1(11Z)) [Endoplasmic Reticulum] => PA(14:0/14:1(11Z)) [Mitochondrial Outer Membrane]; transporter: ERMES COMPLEX (MMM1, MDM12, MDM10, MDM34)
6. PA(14:0/14:1(11Z)) + Cytidine triphosphate + Hydrogen Ion => CDP-DG(14:0/14:1(11Z)) + Pyrophosphate; catalyst: Phosphatidate cytidylyltransferase (CDS1, TAM41); EC 2.7.7.41
7. CDP-DG(14:0/14:1(11Z)) + Glycerol 3-phosphate => Cytidine monophosphate + PGP(16:0/16:0) + Hydrogen Ion; catalyst: CDP-diacylglycerol--glycerol-3-phosphate 3-phosphatidyltransferase (PGS1); EC 2.7.8.5
8. Water + PGP(16:0/16:0) => PG(16:0/16:0) + Phosphate; catalyst: Phosphatidylglycerophosphatase GEP4, mitochondrial (GEP4); EC 3.1.3.27
9. PG(16:0/16:0) + CDP-DG(15:1(11Z)/27:1(9Z)) => Cytidine monophosphate + CL(14:0/14:1(11Z)/15:1(11Z)/27:1(9Z)) + Hydrogen Ion; catalyst: Cardiolipin synthase (CMP-forming) (CRD1); EC 2.7.8.41
10. CL(14:0/14:1(11Z)/15:1(11Z)/27:1(9Z)) => CL(14:0/14:1(11Z)/15:1(11Z)/27:1(9Z)) (the change is not specified)
11. CL(14:0/14:1(11Z)/15:1(11Z)/27:1(9Z)) => 1-MLCL(0:0/16:0/16:0/16:0); catalyst: lipase Cldp1 (CENPK1137D_3078)
12. 1-MLCL(0:0/16:0/16:0/16:0) => 2-MLCL(16:0/16:0/16:0/0:0)
13. 2-MLCL(16:0/16:0/16:0/0:0) => 2-MLCL(16:0/16:0/16:0/0:0) (the change is not specified)
14. 2-MLCL(16:0/16:0/16:0/0:0) => CL(14:0/14:1(11Z)/15:1(11Z)/27:1(9Z)); catalyst: transacylase Taz1p (CENPK1137D_1833)

Proteins
Glycerol-3-phosphate O-acyltransferase 2 (GPT2, P36148); Glycerol-3-phosphate O-acyltransferase 1 (SCT1, P32784); acyl-CoA:lyso-phospholipid acyltransferase (ALE1, Q08548); Probable 1-acyl-sn-glycerol-3-phosphate acyltransferase (SLC1, P33333); Lipase 4 (TGL4, P36165); Lysophosphatidic acid:oleoyl-CoA acyltransferase 1 (LOA1, Q06508); Lipase 5 (TGL5, Q12043); CDP-diacylglycerol--glycerol-3-phosphate 3-phosphatidyltransferase (PGS1, P25578); Phosphatidate cytidylyltransferase, mitochondrial (TAM41, P53230); Phosphatidylglycerophosphatase GEP4, mitochondrial (GEP4, P38812); Protein UPS1, mitochondrial (UPS1, Q05776); Mitochondrial distribution and morphology protein 34 (MDM34, P53083); Phosphatidate cytidylyltransferase (CDS1, P38221); Mitochondrial distribution and morphology protein 35 (MDM35, O60200); Maintenance of mitochondrial morphology protein 1 (MMM1, P41800); Mitochondrial distribution and morphology protein 10 (MDM10, P18409); Mitochondrial distribution and morphology protein 12 (MDM12, Q92328); Cardiolipin synthase (CMP-forming) (CRD1, Q07560); lipase Cldp1 (CENPK1137D_3078, N1P9W4); transacylase Taz1p (CENPK1137D_1833, N1NWI7)

Metabolites
(2E)-Hexadecenoyl-CoA; 1-MLCL(0:0/16:0/16:0/16:0); 1-palmitoylglycerol 3-phosphate; 2-MLCL(16:0/16:0/16:0/0:0); CDP-DG(14:0/14:1(11Z)); CDP-DG(15:1(11Z)/27:1(9Z)); CL(14:0/14:1(11Z)/15:1(11Z)/27:1(9Z)); Coenzyme A; Cytidine monophosphate; Cytidine triphosphate; Glycerol 3-phosphate; Glycerone phosphate; Hydrogen Ion; NADP; NADPH; PA(14:0/14:1(11Z)); PG(16:0/16:0); PGP(16:0/16:0); Palmityl-CoA; Phosphate; Pyrophosphate; Water

References
PMID 8196651, PMID 7961476, PMID 15210723, PMID 7476212, PMID 8789261, PMID 9169874, PMID 11544256, PMID 8196765, PMID 24374639, PMID 7608137, PMID 1332308, PMID 8972579, PMID 8203164

Pathway: Cardiolipin Biosynthesis CL(14:0/14:1(11Z)/15:1(11Z)/27:1(9Z)) (SMP0007466, PW008324)